Organism: Saccharomyces cerevisiae S288C
Source: YMDB

## Reactions of these enzymes among the pathway's metabolites
1. PA(12:0/14:1(11Z)) + Hydrogen Ion + Cytidine triphosphate => Pyrophosphate + CDP-DG(12:0/14:1(11Z)); enzyme: Phosphatidate cytidylyltransferase (CDS1), Phosphatidate cytidylyltransferase, mitochondrial (TAM41)
2. CDP-DG(12:0/14:1(11Z)) + Glycerol 3-phosphate => PGP(16:0/16:0) + Hydrogen Ion + Cytidine monophosphate; enzyme: CDP-diacylglycerol--glycerol-3-phosphate 3-phosphatidyltransferase (PGS1)
3. PGP(16:0/16:0) + water => phosphate + PG(16:0/16:0); enzyme: Phosphatidylglycerophosphatase GEP4, mitochondrial (GEP4)
4. PG(16:0/16:0) + CDP-DG(22:0/22:1(9Z)) => Cytidine monophosphate + Hydrogen Ion + CL(12:0/14:1(11Z)/22:0/22:1(9Z)); enzyme: Cardiolipin synthase (CRD1)
5. CL(12:0/14:1(11Z)/22:0/22:1(9Z)) => 1-MLCL(0:0/16:0/16:0/16:0); enzyme: Cld1p (N1P9W4)
6. 2-MLCL(16:0/16:0/16:0/0:0) => CL(12:0/14:1(11Z)/22:0/22:1(9Z)); enzyme: Taz1p (N1NWI7)

## Proteins
Probable 1-acyl-sn-glycerol-3-phosphate acyltransferase (SLC1, YDL052C, P33333); Glycerol-3-phosphate O-acyltransferase 1 (GPT1, YBL011W, P32784); Glycerol-3-phosphate O-acyltransferase 2 (GPT2, YKR067W, P36148); Lysophospholipid acyltransferase (ALE1, YOR175C, Q08548); CDP-diacylglycerol--glycerol-3-phosphate 3-phosphatidyltransferase (PGS1, YCL004W, P25578); Phosphatidate cytidylyltransferase (CDS1, YBR029C, P38221); Cardiolipin synthase (CRD1, YDL142C, Q07560); Lipase 5 (TGL5, YOR081C, Q12043); Lipase 4 (TGL4, YKR089C, P36165); Phosphatidylglycerophosphatase GEP4, mitochondrial (GEP4, YHR100C, P38812); Taz1p (N1NWI7); Cld1p (N1P9W4); Mitochondrial distribution and morphology protein 35 (MDM35, YKL053C-A, O60200); Mitochondrial distribution and morphology protein 10 (MDM10, YAL010C, P18409); Maintenance of mitochondrial morphology protein 1 (MMM1, YLL006W, P41800); Mitochondrial distribution and morphology protein 34 (MDM34, YGL219C, P53083); Phosphatidate cytidylyltransferase, mitochondrial (TAM41, YGR046W, P53230); Protein UPS1, mitochondrial (UPS1, YLR193C, Q05776); Lysophosphatidic acid:oleoyl-CoA acyltransferase 1 (LOA1, YPR139C, Q06508); Mitochondrial distribution and morphology protein 12 (MDM12, YOL009C, Q92328)

## Metabolites
Coenzyme A; Glycerol 3-phosphate; Pyrophosphate; LPA(16:0/0:0); Cytidine triphosphate; Palmityl-CoA; Dihydroxyacetone phosphate; Cytidine monophosphate; NADPH; NADP; hexadec-2-enoyl-CoA; palmitoyl-CoA; hydron; water; phosphate; PA(16:0/16:1(9Z)); CL(12:0/14:1(11Z)/22:0/22:1(9Z)); 1-MLCL(0:0/16:0/16:0/16:0); 2-MLCL(16:0/16:0/16:0/0:0); CDP-DG(12:0/14:1(11Z)); CDP-DG(22:0/22:1(9Z)); PA(12:0/14:1(11Z)); PGP(16:0/16:0); PG(16:0/16:0); Glycerone phosphate

Pathway: Cardiolipin Biosynthesis CL(12:0/14:1(11Z)/22:0/22:1(9Z)) (PW006562)